Pathway: Biosynthesis of cofactors - Campylobacter helveticus
KEGG pathway chv01240
Organism: Campylobacter helveticus (Prokaryotes > Bacteria > Campylobacterota > Campylobacter)
The steps and any description are KEGG's general ones. This genome's genes are matched to them by orthology.
Class: Pathway map

## Heme biosynthesis, plants and bacteria, glutamate => heme (module M00121, complete in this genome)
1) L-Glutamate => L-Glutamyl-tRNA(Glu). tRNA(Glu) + L-Glutamate + ATP <=> L-Glutamyl-tRNA(Glu) + Diphosphate + AMP (R05578, EC 6.1.1.17, 6.1.1.24). Catalysed by glutamyl-tRNA synthetase: gltX2 (CHELV3228_1589); nondiscriminating glutamyl-tRNA synthetase: gltX1 (CHELV3228_0912).
2) L-Glutamyl-tRNA(Glu) => (S)-4-Amino-5-oxopentanoate. L-Glutamyl-tRNA(Glu) + NADPH + H+ <=> (S)-4-Amino-5-oxopentanoate + tRNA(Glu) + NADP+ (R04109, EC 1.2.1.70). Catalysed by glutamyl-tRNA reductase: hemA (CHELV3228_1463).
3) (S)-4-Amino-5-oxopentanoate => 5-Aminolevulinate. 5-Aminolevulinate <=> (S)-4-Amino-5-oxopentanoate (R02272, EC 5.4.3.8). Catalysed by glutamate-1-semialdehyde 2,1-aminomutase: hemL (CHELV3228_0559).
4) 5-Aminolevulinate => Porphobilinogen. 2 5-Aminolevulinate <=> Porphobilinogen + 2 H2O (R00036, EC 4.2.1.24). Catalysed by porphobilinogen synthase: hemB (CHELV3228_1552).
5) Porphobilinogen => Hydroxymethylbilane. 4 Porphobilinogen + H2O <=> Hydroxymethylbilane + 4 Ammonia (R00084, EC 2.5.1.61). Catalysed by hydroxymethylbilane synthase: hemC (CHELV3228_1466).
6) Hydroxymethylbilane => Uroporphyrinogen III. Hydroxymethylbilane <=> Uroporphyrinogen III + H2O (R03165, EC 4.2.1.75). Catalysed by uroporphyrinogen-III synthase: hemD (CHELV3228_1368).
7) Uroporphyrinogen III => Coproporphyrinogen III. Uroporphyrinogen III <=> Coproporphyrinogen III + 4 CO2 (R03197, EC 4.1.1.37). Catalysed by uroporphyrinogen decarboxylase: hemE (CHELV3228_1370).
8) Coproporphyrinogen III => Protoporphyrinogen IX. Coproporphyrinogen III + 2 S-Adenosyl-L-methionine <=> Protoporphyrinogen IX + 2 CO2 + 2 L-Methionine + 2 5'-Deoxyadenosine (R06895, EC 1.3.98.3). Catalysed by oxygen-independent coproporphyrinogen III oxidase: hemN3 (CHELV3228_1549).
9) Protoporphyrinogen IX => Protoporphyrin. Protoporphyrinogen IX + 3 Acceptor <=> Protoporphyrin + 3 Reduced acceptor (R12605, EC 1.3.99.-). Catalysed by protoporphyrinogen IX oxidase: CHELV3228_1123.
10) Protoporphyrin => Heme. Protoporphyrin + Fe2+ <=> Heme + 2 H+ (R00310, EC 4.98.1.1). Catalysed by protoporphyrin/coproporphyrin ferrochelatase: CHELV3228_0416.

## Pimeloyl-ACP biosynthesis, BioC-BioH pathway, malonyl-ACP => pimeloyl-ACP (module M00572, complete in this genome)
1) Malonyl-[acyl-carrier protein] => Malonyl-[acp] methyl ester. S-Adenosyl-L-methionine + Malonyl-[acyl-carrier protein] <=> S-Adenosyl-L-homocysteine + Malonyl-[acp] methyl ester (R09543, EC 2.1.1.197). Catalysed by malonyl-CoA O-methyltransferase: bioC (CHELV3228_1095).
2) Malonyl-[acp] methyl ester => 3-Ketoglutaryl-[acp] methyl ester. Malonyl-[acp] methyl ester + Malonyl-[acyl-carrier protein] <=> 3-Ketoglutaryl-[acp] methyl ester + CO2 + Acyl-carrier protein (R10115, EC 2.3.1.179). Catalysed by 3-oxoacyl-[acyl-carrier-protein] synthase II: fabF (CHELV3228_1133).
3) 3-Ketoglutaryl-[acp] methyl ester => 3-Hydroxyglutaryl-[acp] methyl ester. 3-Ketoglutaryl-[acp] methyl ester + NADPH + H+ <=> 3-Hydroxyglutaryl-[acp] methyl ester + NADP+ (R10116, EC 1.1.1.100). Catalysed by 3-oxoacyl-[acyl-carrier protein] reductase: CHELV3228_0847, fabG (CHELV3228_1238).
4) 3-Hydroxyglutaryl-[acp] methyl ester => Enoylglutaryl-[acp] methyl ester. 3-Hydroxyglutaryl-[acp] methyl ester <=> Enoylglutaryl-[acp] methyl ester + H2O (R10117, EC 4.2.1.59). Catalysed by 3-hydroxyacyl-[acyl-carrier-protein] dehydratase: fabZ (CHELV3228_1624).
5) Enoylglutaryl-[acp] methyl ester => Glutaryl-[acp] methyl ester. Enoylglutaryl-[acp] methyl ester + NADPH + H+ <=> Glutaryl-[acp] methyl ester + NADP+ (R10118, EC 1.3.1.10). Catalysed by enoyl-[acyl-carrier protein] reductase I: fabI (CHELV3228_0164).
6) Glutaryl-[acp] methyl ester => 3-Ketopimeloyl-[acp] methyl ester. Glutaryl-[acp] methyl ester + Malonyl-[acyl-carrier protein] <=> 3-Ketopimeloyl-[acp] methyl ester + CO2 + Acyl-carrier protein (R10119, EC 2.3.1.179). Catalysed by 3-oxoacyl-[acyl-carrier-protein] synthase II: fabF.
7) 3-Ketopimeloyl-[acp] methyl ester => 3-Hydroxypimeloyl-[acp] methyl ester. 3-Ketopimeloyl-[acp] methyl ester + NADPH + H+ <=> 3-Hydroxypimeloyl-[acp] methyl ester + NADP+ (R10120, EC 1.1.1.100). Catalysed by 3-oxoacyl-[acyl-carrier protein] reductase: CHELV3228_0847, fabG.
8) 3-Hydroxypimeloyl-[acp] methyl ester => Enoylpimeloyl-[acp] methyl ester. 3-Hydroxypimeloyl-[acp] methyl ester <=> Enoylpimeloyl-[acp] methyl ester + H2O (R10121, EC 4.2.1.59). Catalysed by 3-hydroxyacyl-[acyl-carrier-protein] dehydratase: fabZ.
9) Enoylpimeloyl-[acp] methyl ester => Pimeloyl-[acyl-carrier protein] methyl ester. Enoylpimeloyl-[acp] methyl ester + NADPH + H+ <=> Pimeloyl-[acyl-carrier protein] methyl ester + NADP+ (R10122, EC 1.3.1.10). Catalysed by enoyl-[acyl-carrier protein] reductase I: fabI.
10) Pimeloyl-[acyl-carrier protein] methyl ester => Pimeloyl-[acyl-carrier protein]. Pimeloyl-[acyl-carrier protein] methyl ester + H2O <=> Pimeloyl-[acyl-carrier protein] + Methanol (R09725, EC 3.1.1.85). Catalysed by pimeloyl-[acyl-carrier protein] methyl ester esterase: CHELV3228_1096.

## Pyrimidine ribonucleotide biosynthesis, UMP => UDP/UTP,CDP/CTP (module M00052, complete in this genome)
1) UMP <=> UDP. ATP + UMP <=> ADP + UDP (R00158, EC 2.7.4.22). Catalysed by uridylate kinase: pyrH (CHELV3228_0498).
2) UDP <=> UTP. ATP + UDP <=> ADP + UTP (R00156, EC 2.7.4.6). Catalysed by nucleoside-diphosphate kinase: ndk (CHELV3228_0604).
3) UTP => CTP. ATP + UTP + Ammonia <=> ADP + Orthophosphate + CTP (R00571, EC 6.3.4.2). Catalysed by CTP synthase: pyrG (CHELV3228_1595). Alternatively: ATP + UTP + L-Glutamine + H2O <=> ADP + Orthophosphate + CTP + L-Glutamate (R00573, EC 6.3.4.2). Catalysed by CTP synthase: pyrG.
4) CTP <=> CDP. ATP + CDP <=> ADP + CTP (R00570, EC 2.7.4.6). Catalysed by nucleoside-diphosphate kinase: ndk.

## Coenzyme A biosynthesis, pantothenate => CoA (module M00120, complete in this genome)
1) Pantothenate => D-4'-Phosphopantothenate. ATP + Pantothenate <=> ADP + D-4'-Phosphopantothenate (R03018, EC 2.7.1.33). Catalysed by type III pantothenate kinase: coaX (CHELV3228_0747).
2) D-4'-Phosphopantothenate => (R)-4'-Phosphopantothenoyl-L-cysteine. CTP + D-4'-Phosphopantothenate + L-Cysteine <=> CMP + Diphosphate + (R)-4'-Phosphopantothenoyl-L-cysteine (R04231, EC 6.3.2.5). Catalysed by phosphopantothenoylcysteine decarboxylase / phosphopantothenate---cysteine ligase: dfp (CHELV3228_0878).
3) (R)-4'-Phosphopantothenoyl-L-cysteine => Pantetheine 4'-phosphate. (R)-4'-Phosphopantothenoyl-L-cysteine <=> Pantetheine 4'-phosphate + CO2 (R03269, EC 4.1.1.36). Catalysed by phosphopantothenoylcysteine decarboxylase / phosphopantothenate---cysteine ligase: dfp.
4) Pantetheine 4'-phosphate => Dephospho-CoA. ATP + Pantetheine 4'-phosphate <=> Diphosphate + Dephospho-CoA (R03035, EC 2.7.7.3). Catalysed by pantetheine-phosphate adenylyltransferase: coaD (CHELV3228_0420).
5) Dephospho-CoA => CoA. ATP + Dephospho-CoA <=> ADP + CoA (R00130, EC 2.7.1.24). Catalysed by dephospho-CoA kinase: coaE (CHELV3228_1641).

## Biotin biosynthesis, pimeloyl-ACP/CoA => biotin (module M00123, complete in this genome)
1) Pimeloyl-[acyl-carrier protein] => 8-Amino-7-oxononanoate. Pimeloyl-[acyl-carrier protein] + L-Alanine <=> 8-Amino-7-oxononanoate + Acyl-carrier protein + CO2 (R10124, EC 2.3.1.47). Catalysed by 8-amino-7-oxononanoate synthase: bioF (CHELV3228_1097).
2) New starting compound: Pimeloyl-CoA => 8-Amino-7-oxononanoate. Pimeloyl-CoA + L-Alanine <=> 8-Amino-7-oxononanoate + CoA + CO2 (R03210, EC 2.3.1.47). Catalysed by 8-amino-7-oxononanoate synthase: bioF.
3) 8-Amino-7-oxononanoate => 7,8-Diaminononanoate. S-Adenosyl-L-methionine + 8-Amino-7-oxononanoate <=> S-Adenosyl-4-methylthio-2-oxobutanoate + 7,8-Diaminononanoate (R03231, EC 2.6.1.62). Catalysed by adenosylmethionine---8-amino-7-oxononanoate aminotransferase: bioA (CHELV3228_1098).
4) 7,8-Diaminononanoate => Dethiobiotin. ATP + 7,8-Diaminononanoate + CO2 <=> ADP + Orthophosphate + Dethiobiotin (R03182, EC 6.3.3.3). Catalysed by dethiobiotin synthetase: bioD (CHELV3228_1099).
5) Dethiobiotin => Biotin. Dethiobiotin + Sulfur donor + 2 S-Adenosyl-L-methionine + 2 e- + 2 H+ <=> Biotin + 2 L-Methionine + 2 5'-Deoxyadenosine (R01078, EC 2.8.1.6). Catalysed by biotin synthase: bioB (CHELV3228_0088).

## Molybdenum cofactor biosynthesis, GTP => molybdenum cofactor (module M00880, complete in this genome)
1) GTP => (8S)-3',8-Cyclo-7,8-dihydroguanosine 5'-triphosphate. GTP + S-Adenosyl-L-methionine + Reduced acceptor <=> (8S)-3',8-Cyclo-7,8-dihydroguanosine 5'-triphosphate + 5'-Deoxyadenosine + L-Methionine + Acceptor (R09394, EC 4.1.99.22). Catalysed by GTP 3',8-cyclase: moaA (CHELV3228_1504).
2) (8S)-3',8-Cyclo-7,8-dihydroguanosine 5'-triphosphate => Precursor Z. (8S)-3',8-Cyclo-7,8-dihydroguanosine 5'-triphosphate + H2O <=> Precursor Z + Diphosphate (R11372, EC 4.6.1.17). Catalysed by cyclic pyranopterin monophosphate synthase: moaC (CHELV3228_1807).
3) Precursor Z => Molybdopterin. Precursor Z + 2 Thiocarboxy-[sulfur-carrier protein] <=> Molybdopterin + 2 Sulfur-carrier protein (R09395, EC 2.8.1.12). Catalysed by molybdopterin synthase catalytic subunit: moaE (CHELV3228_0131).
4) Molybdopterin => Adenylated molybdopterin. ATP + Molybdopterin <=> Diphosphate + Adenylated molybdopterin (R09726, EC 2.7.7.75). Catalysed by molybdopterin adenylyltransferase: mogA (CHELV3228_0941).
5) Adenylated molybdopterin => Molybdoenzyme molybdenum cofactor. Adenylated molybdopterin + Molybdate <=> Molybdoenzyme molybdenum cofactor + AMP + H2O (R09735, EC 2.10.1.1). Catalysed by molybdopterin molybdotransferase: moeA (CHELV3228_0130), moeA2 (CHELV3228_1334).

## Menaquinone biosynthesis, modified futalosine pathway (module M00931, complete in this genome)
1) Chorismate => 3-[(1-Carboxyvinyl)oxy]benzoate. Chorismate <=> 3-[(1-Carboxyvinyl)oxy]benzoate + H2O (R10666, EC 4.2.1.151). Catalysed by chorismate dehydratase: mqnA2 (CHELV3228_1591).
2) 3-[(1-Carboxyvinyl)oxy]benzoate => 6-Amino-6-deoxyfutalosine. S-Adenosyl-L-methionine + 3-[(1-Carboxyvinyl)oxy]benzoate + H2O <=> 6-Amino-6-deoxyfutalosine + L-Methionine + HCO3- (R10667, EC 2.5.1.120). Catalysed by aminodeoxyfutalosine synthase: CHELV3228_0365.
3) 6-Amino-6-deoxyfutalosine => Dehypoxanthine futalosine. 6-Amino-6-deoxyfutalosine + H2O <=> Dehypoxanthine futalosine + Adenine (R10668, EC 3.2.2.30). Catalysed by adenosylhomocysteine/aminodeoxyfutalosine nucleosidase: pfs (CHELV3228_0080).
4) Dehypoxanthine futalosine => Cyclic dehypoxanthine futalosine. Dehypoxanthine futalosine + S-Adenosyl-L-methionine <=> Cyclic dehypoxanthine futalosine + 5'-Deoxyadenosine + L-Methionine (R08588, EC 1.21.98.1). Catalysed by cyclic dehypoxanthinyl futalosine synthase: mqnC (CHELV3228_0571).
5) Cyclic dehypoxanthine futalosine => 1,4-Dihydroxy-6-naphthoate. Cyclic dehypoxanthine futalosine <=> 1,4-Dihydroxy-6-naphthoate + Glycerone (R08589, EC 4.1.99.29). Catalysed by 5,8-dihydroxy-2-naphthoate synthase: mqnD (CHELV3228_0091).

## Adenine ribonucleotide biosynthesis, IMP => ADP,ATP (module M00049, complete in this genome)
1) IMP => N6-(1,2-Dicarboxyethyl)-AMP. GTP + IMP + L-Aspartate <=> GDP + Orthophosphate + N6-(1,2-Dicarboxyethyl)-AMP (R01135, EC 6.3.4.4). Catalysed by adenylosuccinate synthase: purA (CHELV3228_1734).
2) N6-(1,2-Dicarboxyethyl)-AMP => AMP. N6-(1,2-Dicarboxyethyl)-AMP <=> Fumarate + AMP (R01083, EC 4.3.2.2). Catalysed by adenylosuccinate lyase: purB (CHELV3228_0036).
3) AMP => ADP. ATP + AMP <=> 2 ADP (R00127, EC 2.7.4.3). Catalysed by adenylate kinase: adk (CHELV3228_0969).
4) ADP => ATP. ATP + NDP <=> ADP + Nucleoside triphosphate (R00331, EC 2.7.4.6). Catalysed by nucleoside-diphosphate kinase: ndk.

## Riboflavin biosynthesis, plants and bacteria, GTP => riboflavin/FMN/FAD (module M00125, partly present)
1) GTP => 2,5-Diamino-6-(5-phospho-D-ribosylamino)pyrimidin-4(3H)-one. GTP + 4 H2O <=> Formate + 2,5-Diamino-6-(5-phospho-D-ribosylamino)pyrimidin-4(3H)-one + 2 Orthophosphate (R00425, EC 3.5.4.25). Catalysed by GTP cyclohydrolase II: ribA (CHELV3228_1553); 3,4-dihydroxy 2-butanone 4-phosphate synthase / GTP cyclohydrolase II: ribAB (CHELV3228_0425).
2) 2,5-Diamino-6-(5-phospho-D-ribosylamino)pyrimidin-4(3H)-one => 5-Amino-6-(5'-phosphoribosylamino)uracil. 2,5-Diamino-6-(5-phospho-D-ribosylamino)pyrimidin-4(3H)-one + H2O <=> 5-Amino-6-(5'-phosphoribosylamino)uracil + Ammonia (R03459, EC 3.5.4.26). Catalysed by diaminohydroxyphosphoribosylaminopyrimidine deaminase / 5-amino-6-(5-phosphoribosylamino)uracil reductase: ribD (CHELV3228_0148).
3) 5-Amino-6-(5'-phosphoribosylamino)uracil => 5-Amino-6-(5'-phospho-D-ribitylamino)uracil. 5-Amino-6-(5'-phospho-D-ribitylamino)uracil + NADP+ <=> 5-Amino-6-(5'-phosphoribosylamino)uracil + NADPH + H+ (R03458, EC 1.1.1.193). Catalysed by diaminohydroxyphosphoribosylaminopyrimidine deaminase / 5-amino-6-(5-phosphoribosylamino)uracil reductase: ribD.
4) 5-Amino-6-(5'-phospho-D-ribitylamino)uracil => 5-Amino-6-(1-D-ribitylamino)uracil. Reaction R07280. No gene is listed for this step.
5) New starting compound: D-Ribulose 5-phosphate => L-3,4-Dihydroxybutan-2-one 4-phosphate. D-Ribulose 5-phosphate <=> L-3,4-Dihydroxybutan-2-one 4-phosphate + Formate (R07281, EC 4.1.99.12). Catalysed by 3,4-dihydroxy 2-butanone 4-phosphate synthase / GTP cyclohydrolase II: ribAB.
6) 5-Amino-6-(1-D-ribitylamino)uracil + L-3,4-Dihydroxybutan-2-one 4-phosphate => 6,7-Dimethyl-8-(D-ribityl)lumazine. 5-Amino-6-(1-D-ribitylamino)uracil + L-3,4-Dihydroxybutan-2-one 4-phosphate <=> 6,7-Dimethyl-8-(D-ribityl)lumazine + 2 H2O + Orthophosphate (R04457, EC 2.5.1.78). Catalysed by 6,7-dimethyl-8-ribityllumazine synthase: ribH (CHELV3228_1678).
7) 6,7-Dimethyl-8-(D-ribityl)lumazine => Riboflavin. 2 6,7-Dimethyl-8-(D-ribityl)lumazine <=> Riboflavin + 5-Amino-6-(1-D-ribitylamino)uracil (R00066, EC 2.5.1.9). Catalysed by riboflavin synthase: ribE (CHELV3228_0781).
8) Riboflavin => FMN. ATP + Riboflavin <=> ADP + FMN (R00549, EC 2.7.1.26). Catalysed by riboflavin kinase / FMN adenylyltransferase: ribF (CHELV3228_1306).
9) FMN => FAD. ATP + FMN <=> Diphosphate + FAD (R00161, EC 2.7.7.2). Catalysed by riboflavin kinase / FMN adenylyltransferase: ribF.

## Thiamine biosynthesis, prokaryotes, AIR (+ DXP/tyrosine) => TMP/TPP (module M00127, partly present)
1) Sulfur-carrier protein => Adenylyl-[sulfur-carrier protein]. Sulfur-carrier protein + ATP <=> Adenylyl-[sulfur-carrier protein] + Diphosphate (R07459, EC 2.7.7.73). Catalysed by sulfur carrier protein ThiS adenylyltransferase: thiF (CHELV3228_1280).
2) Adenylyl-[sulfur-carrier protein] => Thiocarboxy-[sulfur-carrier protein]. Reaction R07461. No gene is listed for this step.
3) New starting compound: L-Tyrosine => Iminoglycine. L-Tyrosine + S-Adenosyl-L-methionine + Reduced acceptor <=> Iminoglycine + 4-Cresol + 5'-Deoxyadenosine + L-Methionine + Acceptor (R10246, EC 4.1.99.19). Catalysed by 2-iminoacetate synthase: thiH (CHELV3228_0785).
4) 1-Deoxy-D-xylulose 5-phosphate + Iminoglycine + Thiocarboxy-[sulfur-carrier protein] => 2-[(2R,5Z)-2-Carboxy-4-methylthiazol-5(2H)-ylidene]ethyl phosphate. 1-Deoxy-D-xylulose 5-phosphate + Iminoglycine + Thiocarboxy-[sulfur-carrier protein] <=> 2-[(2R,5Z)-2-Carboxy-4-methylthiazol-5(2H)-ylidene]ethyl phosphate + Sulfur-carrier protein + 2 H2O (R10247, EC 2.8.1.10). Catalysed by thiazole synthase: thiG (CHELV3228_1192).
5) 2-[(2R,5Z)-2-Carboxy-4-methylthiazol-5(2H)-ylidene]ethyl phosphate => 2-(2-Carboxy-4-methylthiazol-5-yl)ethyl phosphate. Reaction R09977. No gene is listed for this step.
6) New starting compound: Aminoimidazole ribotide => 4-Amino-2-methyl-5-(phosphooxymethyl)pyrimidine. Aminoimidazole ribotide + S-Adenosyl-L-methionine <=> 4-Amino-2-methyl-5-(phosphooxymethyl)pyrimidine + 5'-Deoxyadenosine + L-Methionine + Formate + CO (R03472, EC 4.1.99.17). Catalysed by phosphomethylpyrimidine synthase: thiC (CHELV3228_0843).
7) 4-Amino-2-methyl-5-(phosphooxymethyl)pyrimidine => 4-Amino-5-hydroxymethyl-2-methylpyrimidine diphosphate. ATP + 4-Amino-2-methyl-5-(phosphooxymethyl)pyrimidine <=> ADP + 4-Amino-5-hydroxymethyl-2-methylpyrimidine diphosphate (R04509, EC 2.7.4.7). Catalysed by hydroxymethylpyrimidine/phosphomethylpyrimidine kinase: thiD (CHELV3228_1366).
8) 4-Amino-5-hydroxymethyl-2-methylpyrimidine diphosphate + 2-(2-Carboxy-4-methylthiazol-5-yl)ethyl phosphate => Thiamin monophosphate. 4-Amino-5-hydroxymethyl-2-methylpyrimidine diphosphate + 2-(2-Carboxy-4-methylthiazol-5-yl)ethyl phosphate <=> Thiamin monophosphate + Diphosphate + CO2 (R10712, EC 2.5.1.3). Catalysed by thiamine-phosphate pyrophosphorylase: CHELV3228_0786, thiE (CHELV3228_1367).
9) Thiamin monophosphate => Thiamin diphosphate. ATP + Thiamin monophosphate <=> ADP + Thiamin diphosphate (R00617, EC 2.7.4.16). Catalysed by thiamine-monophosphate kinase: thiL (CHELV3228_1685).

## De novo pyrimidine biosynthesis, glutamine (+ PRPP) => UMP (module M00051, partly present)
1) L-Glutamine => Carbamoyl phosphate. 2 ATP + L-Glutamine + HCO3- + H2O <=> 2 ADP + Orthophosphate + L-Glutamate + Carbamoyl phosphate (R00575, EC 6.3.5.5). Catalysed by carbamoyl-phosphate synthase large subunit: carB (CHELV3228_1619); carbamoyl-phosphate synthase small subunit: carA (CHELV3228_1730).
2) Carbamoyl phosphate => N-Carbamoyl-L-aspartate. Carbamoyl phosphate + L-Aspartate <=> Orthophosphate + N-Carbamoyl-L-aspartate (R01397, EC 2.1.3.2). Catalysed by aspartate carbamoyltransferase catalytic subunit: pyrB (CHELV3228_1152).
3) N-Carbamoyl-L-aspartate => (S)-Dihydroorotate. (S)-Dihydroorotate + H2O <=> N-Carbamoyl-L-aspartate (R01993, EC 3.5.2.3). Catalysed by dihydroorotase: pyrC (CHELV3228_0226), CHELV3228_1667.
4) (S)-Dihydroorotate => Orotate. (S)-Dihydroorotate + Quinone <=> Orotate + Hydroquinone (R01868, EC 1.3.5.2). Catalysed by dihydroorotate dehydrogenase: pyrD (CHELV3228_0526).
5) Orotate + 5-Phospho-alpha-D-ribose 1-diphosphate => Orotidine 5'-phosphate. Orotidine 5'-phosphate + Diphosphate <=> Orotate + 5-Phospho-alpha-D-ribose 1-diphosphate (R01870, EC 2.4.2.10). Catalysed by orotate phosphoribosyltransferase: pyrE (CHELV3228_1742).
6) Orotidine 5'-phosphate => UMP. Orotidine 5'-phosphate <=> UMP + CO2 (R00965, EC 4.1.1.23). Catalysed by orotidine-5'-phosphate decarboxylase: pyrF (CHELV3228_1676).

## Pantothenate biosynthesis, valine/L-aspartate => pantothenate (module M00119, partly present)
1) L-Valine <=> 3-Methyl-2-oxobutanoic acid. L-Valine + 2-Oxoglutarate <=> 3-Methyl-2-oxobutanoic acid + L-Glutamate (R01214, EC 2.6.1.42). Catalysed by branched-chain amino acid aminotransferase: ilvE (CHELV3228_1634).
2) 3-Methyl-2-oxobutanoic acid => 2-Dehydropantoate. 5,10-Methylenetetrahydrofolate + 3-Methyl-2-oxobutanoic acid + H2O <=> Tetrahydrofolate + 2-Dehydropantoate (R01226, EC 2.1.2.11). Catalysed by 3-methyl-2-oxobutanoate hydroxymethyltransferase: panB (CHELV3228_0808).
3) 2-Dehydropantoate => (R)-Pantoate. Reaction R02472. No gene is listed for this step.
4) New starting compound: L-Aspartate => beta-Alanine. L-Aspartate <=> beta-Alanine + CO2 (R00489, EC 4.1.1.11). Catalysed by aspartate 1-decarboxylase: panD (CHELV3228_1323).
5) (R)-Pantoate + beta-Alanine => Pantothenate. ATP + (R)-Pantoate + beta-Alanine <=> AMP + Diphosphate + Pantothenate (R02473, EC 6.3.2.1). Catalysed by pantoate--beta-alanine ligase: panC (CHELV3228_0807).

## Pyridoxal phosphate biosynthesis, erythrose-4P => pyridoxal-P (module M00124, partly present)
1) D-Erythrose 4-phosphate <=> 4-Phospho-D-erythronate. Reaction R01825. No gene is listed for this step.
2) 4-Phospho-D-erythronate <=> 2-Oxo-3-hydroxy-4-phosphobutanoate. Reaction R04210. No gene is listed for this step.
3) 2-Oxo-3-hydroxy-4-phosphobutanoate <=> O-Phospho-4-hydroxy-L-threonine. O-Phospho-4-hydroxy-L-threonine + 2-Oxoglutarate <=> 2-Oxo-3-hydroxy-4-phosphobutanoate + L-Glutamate (R05085, EC 2.6.1.52). Catalysed by phosphoserine aminotransferase: serC (CHELV3228_0599).
4) O-Phospho-4-hydroxy-L-threonine => 2-Amino-3-oxo-4-phosphonooxybutyrate. O-Phospho-4-hydroxy-L-threonine + NAD+ <=> 2-Amino-3-oxo-4-phosphonooxybutyrate + NADH + H+ (R05681, EC 1.1.1.262). Catalysed by 4-hydroxythreonine-4-phosphate dehydrogenase: pdxA (CHELV3228_0823).
5) 2-Amino-3-oxo-4-phosphonooxybutyrate => 3-Amino-2-oxopropyl phosphate. 2-Amino-3-oxo-4-phosphonooxybutyrate <=> 3-Amino-2-oxopropyl phosphate + CO2 (R07406, EC 1.1.1.262). Catalysed by 4-hydroxythreonine-4-phosphate dehydrogenase: pdxA.
6) 3-Amino-2-oxopropyl phosphate => Pyridoxine phosphate. 3-Amino-2-oxopropyl phosphate + 1-Deoxy-D-xylulose 5-phosphate <=> Pyridoxine phosphate + Orthophosphate + 2 H2O (R05838, EC 2.6.99.2). Catalysed by pyridoxine 5-phosphate synthase: pdxJ (CHELV3228_0822).
7) Pyridoxine phosphate => Pyridoxal phosphate. Reaction R00278. No gene is listed for this step.

## C1-unit interconversion, prokaryotes (module M00140, partly present)
1) Tetrahydrofolate => 5,10-Methylenetetrahydrofolate. 5,10-Methylenetetrahydrofolate + Glycine + H2O <=> Tetrahydrofolate + L-Serine (R00945, EC 2.1.2.1). Catalysed by glycine hydroxymethyltransferase: glyA (CHELV3228_0739).
2) 5,10-Methylenetetrahydrofolate <=> 5,10-Methenyltetrahydrofolate. 5,10-Methylenetetrahydrofolate + NADP+ <=> 5,10-Methenyltetrahydrofolate + NADPH (R01220, EC 1.5.1.5). Catalysed by methylenetetrahydrofolate dehydrogenase (NADP+) / methenyltetrahydrofolate cyclohydrolase: folD (CHELV3228_0337).
3) 5,10-Methenyltetrahydrofolate <=> 10-Formyltetrahydrofolate. 5,10-Methenyltetrahydrofolate + H2O <=> 10-Formyltetrahydrofolate + H+ (R01655, EC 3.5.4.9). Catalysed by methylenetetrahydrofolate dehydrogenase (NADP+) / methenyltetrahydrofolate cyclohydrolase: folD.
4) 10-Formyltetrahydrofolate => Tetrahydrofolate. Reaction R00943. No gene is listed for this step.

## Further reactions
- Demethylmenaquinol => Menaquinol. Demethylmenaquinol + S-Adenosyl-L-methionine <=> Menaquinol + S-Adenosyl-L-homocysteine (R09736, EC 2.1.1.163). Catalysed by demethylmenaquinone methyltransferase / 2-methoxy-6-polyprenyl-1,4-benzoquinol methylase: ubiE (CHELV3228_0597).
- 4-Hydroxybenzoate + all-trans-Polyprenyl diphosphate => 4-Hydroxy-3-polyprenylbenzoate. all-trans-Polyprenyl diphosphate + 4-Hydroxybenzoate <=> 4-Hydroxy-3-polyprenylbenzoate + Diphosphate (R05000, EC 2.5.1.39). Catalysed by 4-hydroxybenzoate polyprenyltransferase: ubiA (CHELV3228_1507).
- 4-Hydroxy-3-polyprenylbenzoate => 2-Polyprenylphenol. 2-Polyprenylphenol + CO2 <=> 4-Hydroxy-3-polyprenylbenzoate (R04985, EC 4.1.1.98). Catalysed by 4-hydroxy-3-polyprenylbenzoate decarboxylase: menA (CHELV3228_1467); flavin prenyltransferase: ubiX (CHELV3228_0409).
- 2-Methoxy-6-all-trans-polyprenyl-1,4-benzoquinol => 5-Methoxy-2-methyl-3-(all-trans-polyprenyl)benzene-1,4-diol. S-Adenosyl-L-methionine + 2-Methoxy-6-all-trans-polyprenyl-1,4-benzoquinol <=> S-Adenosyl-L-homocysteine + 5-Methoxy-2-methyl-3-(all-trans-polyprenyl)benzene-1,4-diol (R09737, EC 2.1.1.201). Catalysed by demethylmenaquinone methyltransferase / 2-methoxy-6-polyprenyl-1,4-benzoquinol methylase: ubiE.
- Coproporphyrin III => Fe-coproporphyrin III. Fe-coproporphyrin III + 2 H+ <=> Coproporphyrin III + Fe2+ (R11329, EC 4.99.1.9). Catalysed by protoporphyrin/coproporphyrin ferrochelatase: CHELV3228_0416.
- Nicotinate D-ribonucleotide => Deamino-NAD+. ATP + Nicotinate D-ribonucleotide <=> Diphosphate + Deamino-NAD+ (R03005, EC 2.7.7.18). Catalysed by nicotinate-nucleotide adenylyltransferase: nadD (CHELV3228_0160).
- Deamino-NAD+ => NAD+. ATP + Deamino-NAD+ + Ammonia <=> AMP + Diphosphate + NAD+ (R00189, EC 6.3.1.5). Catalysed by NAD+ synthase: nadE (CHELV3228_1428).
- 7,8-Dihydroneopterin => 6-(Hydroxymethyl)-7,8-dihydropterin. 7,8-Dihydroneopterin <=> Glycolaldehyde + 6-(Hydroxymethyl)-7,8-dihydropterin (R03504, EC 4.1.2.25). Catalysed by 7,8-dihydroneopterin aldolase/epimerase/oxygenase: folB (CHELV3228_1130).
- 6-(Hydroxymethyl)-7,8-dihydropterin => Dihydropteroate. 6-(Hydroxymethyl)-7,8-dihydropterin + 4-Aminobenzoate <=> Dihydropteroate + H2O (R03066, EC 2.5.1.15). Catalysed by dihydropteroate synthase: folP (CHELV3228_1309).
- 6-Hydroxymethyl-7,8-dihydropterin diphosphate => Dihydropteroate. 6-Hydroxymethyl-7,8-dihydropterin diphosphate + 4-Aminobenzoate <=> Diphosphate + Dihydropteroate (R03067, EC 2.5.1.15). Catalysed by dihydropteroate synthase: folP.
- Dihydropteroate => Dihydrofolate. ATP + Dihydropteroate + L-Glutamate <=> ADP + Orthophosphate + Dihydrofolate (R02237, EC 6.3.2.12, 6.3.2.17). Catalysed by dihydrofolate synthase / folylpolyglutamate synthase: folC (CHELV3228_1297).
- D-Glucose 1-phosphate => UDP-glucose. UTP + D-Glucose 1-phosphate <=> Diphosphate + UDP-glucose (R00289, EC 2.7.7.9). Catalysed by UTP--glucose-1-phosphate uridylyltransferase: galU (CHELV3228_1819).
- 6-Amino-6-deoxyfutalosine => Futalosine. 6-Amino-6-deoxyfutalosine + H2O <=> Futalosine + Ammonia (R10695, EC 3.5.4.40). Catalysed by aminodeoxyfutalosine deaminase: CHELV3228_1260.
- 8-Amino-7-(carboxyamino)nonanoate => Dethiobiotin. 8-Amino-7-(carboxyamino)nonanoate + ATP <=> Dethiobiotin + ADP + Orthophosphate (R12934, EC 6.3.3.3). Catalysed by dethiobiotin synthetase: bioD.
- GTP => 7,8-Dihydroneopterin 3'-triphosphate. GTP + H2O <=> 7,8-Dihydroneopterin 3'-triphosphate + Formate (R00424, EC 3.5.4.16). Catalysed by GTP cyclohydrolase IA: folE (CHELV3228_0298); GTP cyclohydrolase I: CHELV3228_1181.
- 7,8-Dihydroneopterin 3'-triphosphate => 6-Pyruvoyltetrahydropterin. 7,8-Dihydroneopterin 3'-triphosphate <=> 6-Pyruvoyltetrahydropterin + Triphosphate (R04286, EC 4.2.3.12). Catalysed by 6-pyruvoyltetrahydropterin/6-carboxytetrahydropterin synthase: queD (CHELV3228_1502).
- 4-Methyl-5-(2-phosphooxyethyl)thiazole + 4-Amino-5-hydroxymethyl-2-methylpyrimidine diphosphate => Thiamin monophosphate. 4-Amino-5-hydroxymethyl-2-methylpyrimidine diphosphate + 4-Methyl-5-(2-phosphooxyethyl)thiazole <=> Diphosphate + Thiamin monophosphate (R03223, EC 2.5.1.3). Catalysed by thiamine-phosphate pyrophosphorylase: CHELV3228_0786, thiE.
- NAD+ => NADP+. ATP + NAD+ <=> ADP + NADP+ (R00104, EC 2.7.1.23). Catalysed by NAD+ kinase: ppnK (CHELV3228_0967).
- Tetrahydrofolate <=> THF-L-glutamate. ATP + Tetrahydrofolate + L-Glutamate <=> ADP + Orthophosphate + THF-L-glutamate (R00942, EC 6.3.2.17). Catalysed by dihydrofolate synthase / folylpolyglutamate synthase: folC.
- 4-Amino-5-hydroxymethyl-2-methylpyrimidine => 4-Amino-2-methyl-5-(phosphooxymethyl)pyrimidine. ATP + 4-Amino-5-hydroxymethyl-2-methylpyrimidine <=> ADP + 4-Amino-2-methyl-5-(phosphooxymethyl)pyrimidine (R03471, EC 2.7.1.49). Catalysed by hydroxymethylpyrimidine/phosphomethylpyrimidine kinase: thiD.
- L-Methionine => S-Adenosyl-L-methionine. Orthophosphate + Diphosphate + S-Adenosyl-L-methionine <=> ATP + L-Methionine + H2O (R00177, EC 2.5.1.6). Catalysed by S-adenosylmethionine synthetase: metK (CHELV3228_1783).
- Nicotinate => Nicotinate D-ribonucleotide. Nicotinate D-ribonucleotide + Diphosphate + ADP + Orthophosphate <=> Nicotinate + 5-Phospho-alpha-D-ribose 1-diphosphate + ATP + H2O + H+ (R01724, EC 6.3.4.21). Catalysed by nicotinate phosphoribosyltransferase: pncBI (CHELV3228_1739).
- L-Cysteine => [Enzyme]-S-sulfanylcysteine. [Enzyme]-cysteine + L-Cysteine <=> [Enzyme]-S-sulfanylcysteine + L-Alanine (R07460, EC 2.8.1.7). Catalysed by cysteine desulfurase: iscS (CHELV3228_1815).
- THF-polyglutamate <=> THF-polyglutamate. ATP + THF-polyglutamate(n) + L-Glutamate <=> ADP + Orthophosphate + THF-polyglutamate(n+1) (R04241, EC 6.3.2.17). Catalysed by dihydrofolate synthase / folylpolyglutamate synthase: folC.

## Other genes on the map
- folK (CHELV3228_1258): 6-hydroxymethyl-7,8-dihydropterin pyrophosphokinase [K00950; EC 2.7.6.3]

## Modules complete in this genome
- Adenine ribonucleotide biosynthesis, IMP => ADP,ATP (M00049)
- Pyrimidine ribonucleotide biosynthesis, UMP => UDP/UTP,CDP/CTP (M00052)
- Coenzyme A biosynthesis, pantothenate => CoA (M00120)
- Heme biosynthesis, plants and bacteria, glutamate => heme (M00121)
- Biotin biosynthesis, pimeloyl-ACP/CoA => biotin (M00123)
- Pimeloyl-ACP biosynthesis, BioC-BioH pathway, malonyl-ACP => pimeloyl-ACP (M00572)
- Molybdenum cofactor biosynthesis, GTP => molybdenum cofactor (M00880)
- Menaquinone biosynthesis, modified futalosine pathway (M00931)
